1196184.3 (emmamglass/PATHGENN): Xylene degradation
Organism: Listeria monocytogenes serotype 1/2a str. 08-6997
4 reactions and 3 genes.
The model file names no subsystems; reactions are grouped by the subsystem or pathway that their identifiers have in BiGG, VMH, KEGG or MetaCyc, so a group may be only a fragment of its pathway.
Gene identifiers with a prefix, such as lmn:LM5578_0721, appear to be sequence matches in KEGG and can belong to other species.

1. 4-Methylcatechol:oxygen 2,3-oxidoreductase(decyclizing) (rxn03607_c), EC 1.13.11.2
   4-Methylcatechol + O2 -> 2-Hydroxy-5-methyl-cis,cis-muconic semialdehyde + H+  (cytosol)
   Genes: lmn:LM5578_0721

2. 3-Methylcatechol:oxygen 2,3-oxidoreductase(decyclizing) (rxn02861_c), EC 1.13.11.2
   3-Methylcatechol + O2 -> 2-Hydroxy-6-oxo-hept-2,4-dienoate + H+  (cytosol)
   Genes: lmn:LM5578_0721

3. 2-Hydroxy-5-Methyl-Cis,Cis-Muconate 2-Oxo-5-Methyl-Cis-Muconate Isomerase (rxn03690_c), EC 5.3.2.-
   2-Hydroxy-5-methyl-cis,cis-muconate <-> 2-Oxo-5-methyl-cis-muconate  (cytosol)
   Genes: lmo:lmo2564

4. Propanal:Nad+ Oxidoreductase (Coa-Acylating) (rxn09944_c), EC 1.2.1.-, 1.2.1.87
   NAD + CoA + Propanal <-> NADH + H+ + Propionyl-CoA  (cytosol)
   Genes: lmn:LM5578_1238

Genes: lmn:LM5578_0721, lmo:lmo2564, lmn:LM5578_1238